De Novo Triacylglycerol Biosynthesis TG(i-21:0/21:0/15:0) (SMP0041002, PW041906)

Organism: Homo sapiens
Category: Metabolic

Summary:
A triglyceride (TG, triacylglycerol, TAG, or triacylglyceride) is an ester derived from glycerol and three fatty acids. Triglycerides are the main constituents of body fat in humans and other animals, as well as vegetable fat. They are also present in the blood to enable the bidirectional transference of adipose fat and blood glucose from the liver, and are a major component of human skin oils. (Wikipedia) De novo biosynthesis of triglycerides is also known as the phosphatidic acid pathway, and it is mainly associated with the liver and adipose tissue. All membrane-localized enzymes are coloured dark green in the image. First, dihydroxyacetone phosphate (or glycerone phosphate) from glycolysis is used by the cytosolic enzyme glycerol-3-phosphate dehydrogenase [NAD(+)] to synthesize sn-glycerol 3-phosphate. Second, the mitochondrial outer membrane enzyme glycerol-3-phosphate acyltransferase esterifies an acyl-group to the sn-1 position of sn-glycerol 3-phosphate to form 1-acyl-sn-glycerol 3-phosphate (lysophosphatidic acid or LPA). The next three steps are localized to the endoplasmic reticulum membrane. The enzyme 1-acyl-sn-glycerol-3-phosphate acyltransferase converts LPA into phosphatidic acid (1,2-diacyl-sn-glycerol 3-phosphate) by esterifying an acyl-group to the sn-2 position of the glycerol backbone. Next, magnesium-dependent phosphatidate phosphatase catalyzes the conversion of phosphatidic acid into diacylglycerol. Last, the enzyme diacylglycerol O-acyltransferase synthesizes triacylglycerol from diacylglycerol and a fatty acyl-CoA.

Reactions and transport:
1. NADH + Dihydroxyacetone phosphate + Hydrogen Ion => NAD + Glycerol 3-phosphate; catalysed by Glycerol-3-phosphate dehydrogenase [NAD(+)], cytoplasmic (GPD1)
2. Isoheneicosanoyl-CoA + Glycerol 3-phosphate => Coenzyme A + LPA(i-21:0/0:0); catalysed by Glycerol-3-phosphate acyltransferase 1, mitochondrial (GPAM)
3. Heneicosanoyl-CoA + LPA(i-21:0/0:0) => Coenzyme A + PA(i-21:0/21:0); catalysed by 1-acyl-sn-glycerol-3-phosphate acyltransferase alpha (AGPAT1)
4. PA(i-21:0/21:0) + Water => DG(i-21:0/21:0/0:0) + Phosphate; catalysed by Phosphatidate phosphatase LPIN1 (LPIN1)
5. DG(i-21:0/21:0/0:0) + Pentadecanoyl-CoA => Coenzyme A + TG(i-21:0/21:0/15:0); catalysed by Diacylglycerol O-acyltransferase 1 (DGAT1)

Linked pathways:
Glycolysis via Dihydroxyacetone phosphate

Proteins:
Glycerol-3-phosphate acyltransferase 1, mitochondrial (GPAM, Q9HCL2); Glycerol-3-phosphate dehydrogenase [NAD(+)], cytoplasmic (GPD1, P21695); 1-acyl-sn-glycerol-3-phosphate acyltransferase alpha (AGPAT1, Q99943); Diacylglycerol O-acyltransferase 1 (DGAT1, O75907); Phosphatidate phosphatase LPIN1 (LPIN1, Q14693)

Metabolites:
Coenzyme A; DG(i-21:0/21:0/0:0); Dihydroxyacetone phosphate; Glycerol 3-phosphate; Heneicosanoyl-CoA; Hydrogen Ion; Isoheneicosanoyl-CoA; LPA(i-21:0/0:0); NAD; NADH; PA(i-21:0/21:0); Pentadecanoyl-CoA; Phosphate; TG(i-21:0/21:0/15:0); Water

References:
PMID 18238778, PMID 21873652, PMID 16214399, PMID 8944226, PMID 24549054, PMID 7772607, PMID 14702039, PMID 17974005